One subsystem of KBase model GCF_000190595.1, a genome-scale metabolic model of Cellulophaga lytica DSM 7489: 11 reactions and 8 genes.
The model file names no subsystems; reactions are grouped by the subsystem or pathway that their identifiers have in BiGG, VMH, KEGG or MetaCyc, so a group may be only a fragment of its pathway.

- H2O + ACP <-> 2 H+ + Phosphopantetheine + apo-ACP in the cytosol. [Acyl-carrier-protein] 4'-pantetheine-phosphohydrolase (EC 3.1.4.14), encoded by CELLY_RS14150.
- ATP + Phosphopantetheine <-> PPi + Dephospho-CoA in the cytosol. ATP:pantetheine-4'-phosphate adenylyltransferase (EC 2.7.7.3), encoded by coaD [CELLY_RS02855].
- ATP + Dephospho-CoA -> ADP + CoA + H+ in the cytosol. ATP:dephospho-CoA 3'-phosphotransferase (EC 2.7.1.24), encoded by coaE [CELLY_RS16475].
- ATP + PAN <-> ADP + H+ + 4-phosphopantothenate in the cytosol. ATP:pantothenate 4'-phosphotransferase (EC 2.7.1.33), encoded by CELLY_RS04040.
- CTP + L-Cysteine + 4-phosphopantothenate -> PPi + CMP + 2 H+ + (R)-4'-Phosphopantothenoyl-L-cysteine in the cytosol. (R)-4'-Phosphopantothenate:L-cysteine ligase (EC 6.3.2.5), encoded by coaBC [CELLY_RS16505].
- H+ + (R)-4'-Phosphopantothenoyl-L-cysteine -> CO2 + Phosphopantetheine in the cytosol. N-[(R)-4'-Phosphopantothenoyl]-L-cysteine carboxy-lyase (EC 4.1.1.36), encoded by coaBC [CELLY_RS16505].
- ATP + L-Cysteine + 4-phosphopantothenate -> PPi + AMP + 2 H+ + (R)-4'-Phosphopantothenoyl-L-cysteine in the cytosol. (R)-4'-Phosphopantothenate:L-cysteine ligase (EC 6.3.2.5, 6.3.2.51), encoded by coaBC [CELLY_RS16505].
- NADP + Pantoate <-> NADPH + H+ + 2-Dehydropantoate in the cytosol. (R)-Pantoate:NADP+ 2-oxidoreductase (EC 1.1.1.169), encoded by ilvC [CELLY_RS13825].
- H2O + 3-Methyl-2-oxobutanoate + 5-10-Methylenetetrahydrofolate <-> Tetrahydrofolate + 2-Dehydropantoate in the cytosol. 5,10-Methylenetetrahydrofolate:3-methyl-2-oxobutanoate hydroxymethyltransferase (EC 2.1.2.11), encoded by panB [CELLY_RS13465].
- NADPH + H+ + ALCTT <-> NADP + 2,3-Dihydroxy-isovalerate in the cytosol. 2,3-Dihydroxy-3-methylbutanoate:NADP+ oxidoreductase (isomerizing) (EC 1.1.1.86), encoded by ilvC [CELLY_RS13825].
- 2,3-Dihydroxy-isovalerate -> H2O + 3-Methyl-2-oxobutanoate in the cytosol. 2,3-Dihydroxy-3-methylbutanoate hydro-lyase (EC 4.2.1.9), encoded by ilvD [CELLY_RS13810].

Genes: coaBC, ilvD, coaE, coaD, CELLY_RS14150, CELLY_RS04040, ilvC, panB

Subsystem: Pantothenate and CoA biosynthesis